2702.524 (emmamglass/bacterialvaginosis_interactions): Alanine, aspartate and glutamate metabolism
Organism: Gardnerella vaginalis
12 reactions and 15 genes.
The model file names no subsystems; reactions are grouped by the subsystem or pathway that their identifiers have in BiGG, VMH, KEGG or MetaCyc, so a group may be only a fragment of its pathway.
Identifiers like gvh:HMPREF9231_1230 are KEGG genes, often of other species, which seem to stand in for this genome's matching genes.

reaction | equation | compartment | EC | gene rule | PMID
rxn00503_c: (S)-1-Pyrroline-5-Carboxylate:Nad+ Oxidoreductase | 1-Pyrroline-5-carboxylate + 2 H2O + NAD <=> NADH + L-Glutamate + H+ | cytosol | 1.5.1.12 | - | -
rxn30355_c: 2-oxoglutarate-glutamate aminotransferase | 2-Oxoglutarate + L-Aspartate <=> Oxaloacetate + L-Glutamate | cytosol | 2.6.1.1 | gvh:HMPREF9231_1230 | -
rxn38029_c: ALT | 2-Oxoglutarate + L-Alanine <=> Pyruvate + L-Glutamate | cytosol | 2.6.1.2 | gvh:HMPREF9231_0108 or gvg:HMPREF0421_20798 | -
rxn27889_c: GOGAT | NADP + 2 L-Glutamate <=> NADPH + 2-Oxoglutarate + L-Glutamine + H+ | cytosol | 1.4.1.13 | dps:DP0632 or pho:PH0876 | -
rxn27887_c: Glutamate Dehydrogenase 2 | H2O + NADP + L-Glutamate <=> NADPH + NH3 + 2-Oxoglutarate + H+ | cytosol | 1.4.1.3, 1.4.1.4 | dps:DP0632 or pho:PH0876 | -
rxn30680_c: GLUN | H2O + L-Glutamine => NH3 + L-Glutamate | cytosol | 3.5.1.2, 3.5.1.38, 6.3.5.4 | gvh:HMPREF9231_0807 or haxi:HAALTHF_04080n or gvh:HMPREF9231_0806 | -
rxn19836_c: Glutamate-Ammonia Ligase | ATP + NH3 + L-Glutamate => ADP + Phosphate + L-Glutamine + H+ | cytosol | 6.3.1.2 | gva:HMPREF0424_1140 or gvg:HMPREF0421_20521 | -
rxn38046_c: AS | H2O + ATP + L-Aspartate + L-Glutamine => L-Asparagine + PPi + AMP + L-Glutamate + 2 H+ | cytosol | 6.3.5.4 | mer:MMINT_07720 | -
rxn32371_c: Glucosamine--Fructose-6-Phosphate Aminotransferase (Isomerizing) | L-Glutamine + D-fructose-6-phosphate <=> L-Glutamate + D-Glucosamine phosphate | cytosol | 2.6.1.16 | gvg:HMPREF0421_20924 | -
rxn30618_c: ASNN | H2O + L-Asparagine => NH3 + L-Aspartate | cytosol | 3.5.1.1, 3.5.1.38 | frc:KX01_641 | -
rxn27717_c: ARGSS | Citrulline + ATP + L-Aspartate => PPi + AMP + 2 H+ + L-Argininosuccinate | cytosol | 6.3.4.5 | gvg:HMPREF0421_20588 | -
rxn27716_c: 2-(Nomega-L-arginino)succinate arginine-lyase (fumarate-forming) | L-Argininosuccinate <=> L-Arginine + Fumarate | cytosol | 4.3.2.1 | gvh:HMPREF9231_0962 | -

Genes: gvh:HMPREF9231_0807, haxi:HAALTHF_04080n, gvh:HMPREF9231_0806, gvh:HMPREF9231_1230, gvh:HMPREF9231_0108, gvg:HMPREF0421_20798, dps:DP0632, pho:PH0876, gvh:HMPREF9231_0962, gvg:HMPREF0421_20588, mer:MMINT_07720, gva:HMPREF0424_1140, gvg:HMPREF0421_20521, frc:KX01_641, gvg:HMPREF0421_20924